AGORA2 Burkholderiales bacterium YL45: Pentose phosphate pathway
Organism: Burkholderiales bacterium YL45
8 reactions and 7 genes.

1. Sedoheptulose 1,7-bisphosphate D-glyceraldehyde-3-phosphate-lyase (FBA3), EC 4.1.2.13
   Sedoheptulose 1,7-bisphosphate ⇌ Dihydroxyacetone phosphate + D-Erythrose 4-phosphate  (cytosol)
   Genes: A4V04_RS00985

2. Transaldolase (TALA), EC 2.2.1.2
   Glyceraldehyde 3-phosphate + Sedoheptulose 7-phosphate ⇌ D-Erythrose 4-phosphate + D-Fructose 6-phosphate  (cytosol)
   Genes: A4V04_RS06960

3. Transketolase (TKT2), EC 2.2.1.1
   D-Erythrose 4-phosphate + D-xylulose 5-phosphate(2-) ⇌ D-Fructose 6-phosphate + Glyceraldehyde 3-phosphate  (cytosol)
   Genes: A4V04_RS07620

4. Transketolase (TKT1), EC 2.2.1.1
   alpha-D-Ribose 5-phosphate + D-xylulose 5-phosphate(2-) ⇌ Glyceraldehyde 3-phosphate + Sedoheptulose 7-phosphate  (cytosol)
   Genes: A4V04_RS07620

5. Phosphoribosylpyrophosphate Synthetase (PRPPS), EC 2.7.6.1
   ATP + alpha-D-Ribose 5-phosphate ⇌ AMP + proton + 5-Phospho-alpha-D-ribose 1-diphosphate  (cytosol)
   Genes: A4V04_RS10235

6. Ribose-5-Phosphate Isomerase (RPI), EC 5.3.1.6
   alpha-D-Ribose 5-phosphate ⇌ D-ribulose 5-phosphate(2-)  (cytosol)
   Genes: A4V04_RS05620

7. Ribulose 5-Phosphate 3-Epimerase (RPE), EC 5.1.3.1
   D-ribulose 5-phosphate(2-) ⇌ D-xylulose 5-phosphate(2-)  (cytosol)
   Genes: A4V04_RS08425

8. Xylulokinase (XYLK), EC 2.7.1.17
   ATP + D-xylulose → ADP + proton + D-xylulose 5-phosphate(2-)  (cytosol)
   Genes: A4V04_RS04845